KBase model GCF_000471965.1: Histidine metabolism
Organism: Blattabacterium sp. (Nauphoeta cinerea)
10 reactions and 7 genes.
The model file names no subsystems; reactions are grouped by the subsystem or pathway that their identifiers have in BiGG, VMH, KEGG or MetaCyc, so a group may be only a fragment of its pathway.

1. 5-Amino-2-oxopentanoate:2-oxoglutarate aminotransferase (rxn02320_c0), EC 2.6.1.9
   2-Oxoglutarate + L-histidinol-phosphate <-> L-Glutamate + imidazole acetol-phosphate  (cytosol)
   Genes: K645_RS02135

2. 1-(5-phospho-D-ribosyl)-ATP:diphosphate phospho-alpha-D-ribosyl-transferase (rxn00789_c0), EC 2.4.2.17
   ATP + PRPP -> PPi + H+ + Phosphoribosyl-ATP  (cytosol)
   Genes: K645_RS02125

3. Phosphoribosyl-ATP pyrophosphohydrolase (rxn02834_c0), EC 3.6.1.31
   H2O + Phosphoribosyl-ATP -> PPi + 2 H+ + Phosphoribosyl-AMP  (cytosol)
   Genes: K645_RS02160

4. 1-(5-phospho-D-ribosyl)-AMP 1,6-hydrolase (rxn02835_c0), EC 3.5.4.19
   H2O + Phosphoribosyl-AMP <-> phosphoribosylformiminoaicar-phosphate  (cytosol)
   Genes: K645_RS02160

5. N-(5'-Phospho-D-ribosylformimino)-5-amino-1- (5''-phospho-D-ribosyl)-4-imidazolecarboxamide ketol-isomerase (rxn03175_c0), EC 5.3.1.16
   H+ + phosphoribosylformiminoaicar-phosphate -> phosphoribulosylformimino-AICAR-phosphate  (cytosol)

6. Imidazole-glycerol-3-phosphate synthase (rxn03135_c0), EC 2.4.2.-, 4.1.3.-, 4.3.2.10
   L-Glutamine + phosphoribulosylformimino-AICAR-phosphate -> L-Glutamate + 2 H+ + D-erythro-imidazol-glycerol-phosphate + AICAR  (cytosol)
   Genes: K645_RS02155 and K645_RS02145

7. D-erythro-1-(Imidazol-4-yl)glycerol 3-phosphate hydro-lyase (rxn02473_c0), EC 4.2.1.19
   D-erythro-imidazol-glycerol-phosphate -> H2O + imidazole acetol-phosphate  (cytosol)
   Genes: K645_RS02140

8. L-Histidinol-phosphate phosphohydrolase (rxn02160_c0), EC 3.1.3.15
   H2O + L-histidinol-phosphate -> Phosphate + L-Histidinol  (cytosol)
   Genes: K645_RS02140

9. L-Histidinol:NAD+ oxidoreductase (rxn02159_c0), EC 1.1.1.23
   NAD + L-Histidinol <-> NADH + H+ + L-Histidinal  (cytosol)
   Genes: K645_RS02130

10. L-Histidinal:NAD+ oxidoreductase (rxn00863_c0), EC 1.1.1.23
   H2O + NAD + L-Histidinal -> NADH + 2 H+ + L-Histidine  (cytosol)
   Genes: K645_RS02130